Cardiolipin Biosynthesis CL(10:0/a-17:0/i-19:0/21:0) (SMP0180044, PW181736)

Organism: Homo sapiens
Category: Metabolic

Description
Cardiolipin (CL) is an important component of the inner mitochondrial membrane where it constitutes about 20% of the total lipid composition. It is essential for the optimal function of numerous enzymes that are involved in mitochondrial energy metabolism (Wikipedia). Cardiolipin biosynthesis occurs mainly in the mitochondria, but there also exists an alternative synthesis route for CDP-diacylglycerol that takes place in the endoplasmic reticulum. This second route may supplement this pathway. All membrane-localized enzymes are coloured dark green in the image. First, dihydroxyacetone phosphate (or glycerone phosphate) from glycolysis is used by the cytosolic enzyme glycerol-3-phosphate dehydrogenase [NAD(+)] to synthesize sn-glycerol 3-phosphate. Second, the mitochondrial outer membrane enzyme glycerol-3-phosphate acyltransferase esterifies an acyl-group to the sn-1 position of sn-glycerol 3-phosphate to form 1-acyl-sn-glycerol 3-phosphate (lysophosphatidic acid or LPA). Third, the enzyme 1-acyl-sn-glycerol-3-phosphate acyltransferase converts LPA into phosphatidic acid (PA or 1,2-diacyl-sn-glycerol 3-phosphate) by esterifying an acyl-group to the sn-2 position of the glycerol backbone. PA is then transferred to the inner mitochondrial membrane to continue cardiolipin synthesis. Fourth, magnesium-dependent phosphatidate cytidylyltransferase catalyzes the conversion of PA into CDP-diacylglycerol. Fifth, CDP-diacylglycerol--glycerol-3-phosphate 3-phosphatidyltransferase synthesizes phosphatidylglycerophosphate (PGP). Sixth, phosphatidylglycerophosphatase and protein-tyrosine phosphatase dephosphorylates PGP to form phosphatidylglycerol (PG). Last, cardiolipin synthase catalyzes the synthesis of cardiolipin by transferring a phosphatidyl group from a second CDP-diacylglycerol to PG. It requires a divalent metal cation cofactor.

Proteins
Glycerol-3-phosphate dehydrogenase [NAD(+)], cytoplasmic (GPD1, P21695); 1-Acyl-sn-glycerol-3-phosphate acyltransferase epsilon (AGPAT5, Q9NUQ2); Phosphatidate cytidylyltransferase 2 (CDS2, O95674); CDP-diacylglycerol--glycerol-3-phosphate 3-phosphatidyltransferase, mitochondrial (PGS1, Q32NB8); Phosphatidylglycerophosphatase and protein-tyrosine phosphatase 1 (PTPMT1, Q8WUK0); Glycerol-3-phosphate acyltransferase

Genes in the diagram
GPAM

Metabolites
Anteisoheptadecanoyl-CoA; Coenzyme A; Cytidine monophosphate; Cytidine triphosphate; Decanoyl-CoA; Dihydroxyacetone phosphate; Glycerol 3-phosphate; Hydrogen Ion; LysoPA(10:0/0:0); NAD; NADH; PA(10:0/a-17:0); PG(16:0/16:0); Phosphate; Pyrophosphate; Water

Reactions among these elements
1. Dihydroxyacetone phosphate + NADH => Glycerol 3-phosphate + NAD; catalyst: Glycerol-3-phosphate dehydrogenase [NAD(+)], cytoplasmic (GPD1)
2. Decanoyl-CoA + Glycerol 3-phosphate => Coenzyme A + LysoPA(10:0/0:0); catalyst: Glycerol-3-phosphate acyltransferase (GPAM), glycerol-3-phosphate acyltransferase
3. LysoPA(10:0/0:0) + Anteisoheptadecanoyl-CoA => Coenzyme A + PA(10:0/a-17:0); catalyst: 1-Acyl-sn-glycerol-3-phosphate acyltransferase epsilon

References
PMID 16678169, PMID 21173190, PMID 22409430, PMID 18238778, PMID 16460752, PMID 24549054, PMID 7772607, PMID 14702039, PMID 17974005